Pathway: beta-Alanine metabolism - Dehalococcoides mccartyi GT
KEGG pathway deg00410
Organism: Dehalococcoides mccartyi GT (Prokaryotes > Bacteria > Chloroflexota > Dehalococcoides)
Derived from the reference map by orthology, which does not show that the pathway is active here.
Class: Metabolism > Metabolism of other amino acids

[Reactions]
  beta-Alanine => Pantothenate. ATP + (R)-Pantoate + beta-Alanine <=> AMP + Diphosphate + Pantothenate (R02473, EC 6.3.2.1). Catalysed by pantoate--beta-alanine ligase: DehalGT_0689.
  L-Aspartate => beta-Alanine. L-Aspartate <=> beta-Alanine + CO2 (R00489, EC 4.1.1.11). Catalysed by aspartate 1-decarboxylase: DehalGT_0687.
